Pathway: Biosynthesis of secondary metabolites - Pseudomonas triclosanedens (part 1 of 3)
KEGG pathway ptrl01110
Organism: Pseudomonas triclosanedens (Prokaryotes > Bacteria > other Gammaproteobacteria > Pseudomonas)
Projected from a reference pathway through KEGG orthologs, so not all of it need apply to this organism.
Only part of this genome's gene assignments is listed here.
Class: Pathway map

[Valine/isoleucine biosynthesis, pyruvate => valine / 2-oxobutanoate => isoleucine (module M00019, complete in this genome)]
1. Pyruvate <=> (S)-2-Acetolactate. (S)-2-Acetolactate + CO2 <=> 2 Pyruvate (R00226, EC 2.2.1.6). Catalysed by acetolactate synthase I/II/III large subunit: OU419_20755, OU419_22215, OU419_23985; acetolactate synthase I/III small subunit: ilvN (OU419_23980).
2. (S)-2-Acetolactate <=> 3-Hydroxy-3-methyl-2-oxobutanoic acid (R05071, EC 1.1.1.86). Catalysed by ketol-acid reductoisomerase: ilvC (OU419_23975).
3. 3-Hydroxy-3-methyl-2-oxobutanoic acid <=> (R)-2,3-Dihydroxy-3-methylbutanoate. (R)-2,3-Dihydroxy-3-methylbutanoate + NADP+ <=> 3-Hydroxy-3-methyl-2-oxobutanoic acid + NADPH + H+ (R04440, EC 1.1.1.86). Catalysed by ketol-acid reductoisomerase: ilvC.
Alternative to steps 2-3: (S)-2-Acetolactate => (R)-2,3-Dihydroxy-3-methylbutanoate. (R)-2,3-Dihydroxy-3-methylbutanoate + NADP+ <=> (S)-2-Acetolactate + NADPH + H+ (R04439, EC 1.1.1.86). Catalysed by ketol-acid reductoisomerase: ilvC.
4. (R)-2,3-Dihydroxy-3-methylbutanoate <=> 3-Methyl-2-oxobutanoic acid. (R)-2,3-Dihydroxy-3-methylbutanoate <=> 3-Methyl-2-oxobutanoic acid + H2O (R04441, EC 4.2.1.9). Catalysed by dihydroxy-acid dehydratase: ilvD (OU419_26880).
5. 3-Methyl-2-oxobutanoic acid <=> L-Valine. L-Valine + 2-Oxoglutarate <=> 3-Methyl-2-oxobutanoic acid + L-Glutamate (R01214, EC 2.6.1.42). Catalysed by branched-chain amino acid aminotransferase: OU419_03945, ilvE (OU419_06745).
6. New starting compound: 2-Oxobutanoate <=> (S)-2-Aceto-2-hydroxybutanoate. Pyruvate + 2-Oxobutanoate <=> (S)-2-Aceto-2-hydroxybutanoate + CO2 (R08648, EC 2.2.1.6). Catalysed by acetolactate synthase I/II/III large subunit: OU419_20755, OU419_22215, OU419_23985; acetolactate synthase I/III small subunit: ilvN.
7. (S)-2-Aceto-2-hydroxybutanoate <=> (R)-3-Hydroxy-3-methyl-2-oxopentanoate (R05069, EC 1.1.1.86). Catalysed by ketol-acid reductoisomerase: ilvC.
8. (R)-3-Hydroxy-3-methyl-2-oxopentanoate <=> (R)-2,3-Dihydroxy-3-methylpentanoate. (R)-2,3-Dihydroxy-3-methylpentanoate + NADP+ <=> (R)-3-Hydroxy-3-methyl-2-oxopentanoate + NADPH + H+ (R05068, EC 1.1.1.86). Catalysed by ketol-acid reductoisomerase: ilvC.
9. (R)-2,3-Dihydroxy-3-methylpentanoate <=> (S)-3-Methyl-2-oxopentanoic acid. (R)-2,3-Dihydroxy-3-methylpentanoate <=> (S)-3-Methyl-2-oxopentanoic acid + H2O (R05070, EC 4.2.1.9). Catalysed by dihydroxy-acid dehydratase: ilvD.
10. (S)-3-Methyl-2-oxopentanoic acid <=> L-Isoleucine. L-Isoleucine + 2-Oxoglutarate <=> (S)-3-Methyl-2-oxopentanoic acid + L-Glutamate (R02199, EC 2.6.1.42). Catalysed by branched-chain amino acid aminotransferase: OU419_03945, ilvE.

[Histidine biosynthesis, PRPP => histidine (module M00026, complete in this genome)]
1. 5-Phospho-alpha-D-ribose 1-diphosphate <=> 1-(5-Phospho-D-ribosyl)-ATP. 1-(5-Phospho-D-ribosyl)-ATP + Diphosphate <=> ATP + 5-Phospho-alpha-D-ribose 1-diphosphate (R01071, EC 2.4.2.17). Catalysed by ATP phosphoribosyltransferase: hisG (OU419_05570).
2. 1-(5-Phospho-D-ribosyl)-ATP <=> Phosphoribosyl-AMP. 1-(5-Phospho-D-ribosyl)-ATP + H2O <=> Phosphoribosyl-AMP + Diphosphate (R04035, EC 3.6.1.31). Catalysed by phosphoribosyl-ATP pyrophosphohydrolase: OU419_02400.
3. Phosphoribosyl-AMP <=> 5-(5-Phospho-D-ribosylaminoformimino)-1-(5-phosphoribosyl)-imidazole-4-carboxamide. Phosphoribosyl-AMP + H2O <=> 5-(5-Phospho-D-ribosylaminoformimino)-1-(5-phosphoribosyl)-imidazole-4-carboxamide (R04037, EC 3.5.4.19). Catalysed by phosphoribosyl-AMP cyclohydrolase: hisI (OU419_02405).
4. 5-(5-Phospho-D-ribosylaminoformimino)-1-(5-phosphoribosyl)-imidazole-4-carboxamide <=> N-(5'-Phospho-D-1'-ribulosylformimino)-5-amino-1-(5''-phospho-D-ribosyl)-4-imidazolecarboxamide (R04640, EC 5.3.1.16). Catalysed by phosphoribosylformimino-5-aminoimidazole carboxamide ribotide isomerase: hisA (OU419_26550).
5. N-(5'-Phospho-D-1'-ribulosylformimino)-5-amino-1-(5''-phospho-D-ribosyl)-4-imidazolecarboxamide <=> D-erythro-1-(Imidazol-4-yl)glycerol 3-phosphate. N-(5'-Phospho-D-1'-ribulosylformimino)-5-amino-1-(5''-phospho-D-ribosyl)-4-imidazolecarboxamide + L-Glutamine <=> D-erythro-1-(Imidazol-4-yl)glycerol 3-phosphate + 1-(5'-Phosphoribosyl)-5-amino-4-imidazolecarboxamide + L-Glutamate (R04558, EC 4.3.2.10). Catalysed by imidazole glycerol-phosphate synthase subunit HisF: hisF (OU419_26545); imidazole glycerol-phosphate synthase subunit HisH: hisH (OU419_26560).
6. D-erythro-1-(Imidazol-4-yl)glycerol 3-phosphate <=> 3-(Imidazol-4-yl)-2-oxopropyl phosphate. D-erythro-1-(Imidazol-4-yl)glycerol 3-phosphate <=> 3-(Imidazol-4-yl)-2-oxopropyl phosphate + H2O (R03457, EC 4.2.1.19). Catalysed by imidazoleglycerol-phosphate dehydratase: hisB (OU419_26565).
7. 3-(Imidazol-4-yl)-2-oxopropyl phosphate <=> L-Histidinol phosphate. L-Histidinol phosphate + 2-Oxoglutarate <=> 3-(Imidazol-4-yl)-2-oxopropyl phosphate + L-Glutamate (R03243, EC 2.6.1.9). Catalysed by histidinol-phosphate aminotransferase: hisC (OU419_05580), hisC (OU419_09350).
8. L-Histidinol phosphate <=> L-Histidinol. L-Histidinol phosphate + H2O <=> L-Histidinol + Orthophosphate (R03013, EC 3.1.3.15). Catalysed by histidinol-phosphatase (PHP family): OU419_01440; histidinol-phosphatase: OU419_08900, OU419_27095.
9. L-Histidinol <=> L-Histidinal. L-Histidinol + NAD+ <=> L-Histidinal + NADH + H+ (R03012, EC 1.1.1.23). Catalysed by histidinol dehydrogenase: hisD (OU419_05575).
10. L-Histidinal <=> L-Histidine. L-Histidinal + H2O + NAD+ <=> L-Histidine + NADH + H+ (R01163, EC 1.1.1.23). Catalysed by histidinol dehydrogenase: hisD.

[Heme biosynthesis, plants and bacteria, glutamate => heme (module M00121, complete in this genome)]
1. L-Glutamate <=> L-Glutamyl-tRNA(Glu). tRNA(Glu) + L-Glutamate + ATP <=> L-Glutamyl-tRNA(Glu) + Diphosphate + AMP (R05578, EC 6.1.1.17). Catalysed by glutamyl-tRNA synthetase: gltX (OU419_20175).
2. L-Glutamyl-tRNA(Glu) <=> (S)-4-Amino-5-oxopentanoate. L-Glutamyl-tRNA(Glu) + NADPH + H+ <=> (S)-4-Amino-5-oxopentanoate + tRNA(Glu) + NADP+ (R04109, EC 1.2.1.70). Catalysed by glutamyl-tRNA reductase: hemA (OU419_23660).
3. (S)-4-Amino-5-oxopentanoate <=> 5-Aminolevulinate. 5-Aminolevulinate <=> (S)-4-Amino-5-oxopentanoate (R02272, EC 5.4.3.8). Catalysed by glutamate-1-semialdehyde 2,1-aminomutase: hemL (OU419_03925), OU419_05945, OU419_28365.
4. 5-Aminolevulinate <=> Porphobilinogen. 2 5-Aminolevulinate <=> Porphobilinogen + 2 H2O (R00036, EC 4.2.1.24). Catalysed by porphobilinogen synthase: hemB (OU419_01710).
5. Porphobilinogen <=> Hydroxymethylbilane. 4 Porphobilinogen + H2O <=> Hydroxymethylbilane + 4 Ammonia (R00084, EC 2.5.1.61). Catalysed by hydroxymethylbilane synthase: hemC (OU419_01615).
6. Hydroxymethylbilane <=> Uroporphyrinogen III. Hydroxymethylbilane <=> Uroporphyrinogen III + H2O (R03165, EC 4.2.1.75). Catalysed by uroporphyrinogen-III synthase: OU419_01620.
7. Uroporphyrinogen III <=> Coproporphyrinogen III. Uroporphyrinogen III <=> Coproporphyrinogen III + 4 CO2 (R03197, EC 4.1.1.37). Catalysed by uroporphyrinogen decarboxylase: hemE (OU419_26080).
8. Coproporphyrinogen III <=> Protoporphyrinogen IX. Coproporphyrinogen III + Oxygen <=> Protoporphyrinogen IX + 2 CO2 + 2 H2O (R03220, EC 1.3.3.3). Catalysed by coproporphyrinogen III oxidase: hemF (OU419_00125). Alternatively: Coproporphyrinogen III + 2 S-Adenosyl-L-methionine <=> Protoporphyrinogen IX + 2 CO2 + 2 L-Methionine + 2 5'-Deoxyadenosine (R06895, EC 1.3.98.3). Catalysed by oxygen-independent coproporphyrinogen III oxidase: hemN (OU419_07380), hemN (OU419_18420).
9. Protoporphyrinogen IX => Protoporphyrin. Protoporphyrinogen IX + 3 Acceptor <=> Protoporphyrin + 3 Reduced acceptor (R12605, EC 1.3.99.-). Catalysed by protoporphyrinogen IX oxidase: hemJ (OU419_03165).
10. Protoporphyrin <=> Heme. Protoporphyrin + Fe2+ <=> Heme + 2 H+ (R00310, EC 4.98.1.1). Catalysed by protoporphyrin/coproporphyrin ferrochelatase: hemH (OU419_23605).

[Riboflavin biosynthesis, plants and bacteria, GTP => riboflavin/FMN/FAD (module M00125, complete in this genome)]
1. GTP <=> 2,5-Diamino-6-(5-phospho-D-ribosylamino)pyrimidin-4(3H)-one. GTP + 4 H2O <=> Formate + 2,5-Diamino-6-(5-phospho-D-ribosylamino)pyrimidin-4(3H)-one + 2 Orthophosphate (R00425, EC 3.5.4.25). Catalysed by GTP cyclohydrolase II: ribA (OU419_03730); 3,4-dihydroxy 2-butanone 4-phosphate synthase / GTP cyclohydrolase II: ribBA (OU419_03695).
2. 2,5-Diamino-6-(5-phospho-D-ribosylamino)pyrimidin-4(3H)-one <=> 5-Amino-6-(5'-phosphoribosylamino)uracil. 2,5-Diamino-6-(5-phospho-D-ribosylamino)pyrimidin-4(3H)-one + H2O <=> 5-Amino-6-(5'-phosphoribosylamino)uracil + Ammonia (R03459, EC 3.5.4.26). Catalysed by diaminohydroxyphosphoribosylaminopyrimidine deaminase / 5-amino-6-(5-phosphoribosylamino)uracil reductase: ribD (OU419_03685).
3. 5-Amino-6-(5'-phosphoribosylamino)uracil <=> 5-Amino-6-(5'-phospho-D-ribitylamino)uracil. 5-Amino-6-(5'-phospho-D-ribitylamino)uracil + NADP+ <=> 5-Amino-6-(5'-phosphoribosylamino)uracil + NADPH + H+ (R03458, EC 1.1.1.193). Catalysed by diaminohydroxyphosphoribosylaminopyrimidine deaminase / 5-amino-6-(5-phosphoribosylamino)uracil reductase: ribD.
4. 5-Amino-6-(5'-phospho-D-ribitylamino)uracil <=> 5-Amino-6-(1-D-ribitylamino)uracil. 5-Amino-6-(5'-phospho-D-ribitylamino)uracil + H2O <=> 5-Amino-6-(1-D-ribitylamino)uracil + Orthophosphate (R07280, EC 3.1.3.104). Catalysed by FMN hydrolase / 5-amino-6-(5-phospho-D-ribitylamino)uracil phosphatase: OU419_27545.
5. New starting compound: D-Ribulose 5-phosphate <=> L-3,4-Dihydroxybutan-2-one 4-phosphate. D-Ribulose 5-phosphate <=> L-3,4-Dihydroxybutan-2-one 4-phosphate + Formate (R07281, EC 4.1.99.12). Catalysed by 3,4-dihydroxy 2-butanone 4-phosphate synthase / GTP cyclohydrolase II: ribBA.
6. 5-Amino-6-(1-D-ribitylamino)uracil + L-3,4-Dihydroxybutan-2-one 4-phosphate <=> 6,7-Dimethyl-8-(D-ribityl)lumazine. 5-Amino-6-(1-D-ribitylamino)uracil + L-3,4-Dihydroxybutan-2-one 4-phosphate <=> 6,7-Dimethyl-8-(D-ribityl)lumazine + 2 H2O + Orthophosphate (R04457, EC 2.5.1.78). Catalysed by 6,7-dimethyl-8-ribityllumazine synthase: ribE (OU419_03700).
7. 6,7-Dimethyl-8-(D-ribityl)lumazine <=> Riboflavin. 2 6,7-Dimethyl-8-(D-ribityl)lumazine <=> Riboflavin + 5-Amino-6-(1-D-ribitylamino)uracil (R00066, EC 2.5.1.9). Catalysed by riboflavin synthase: OU419_03690.
8. Riboflavin <=> FMN. ATP + Riboflavin <=> ADP + FMN (R00549, EC 2.7.1.26). Catalysed by riboflavin kinase / FMN adenylyltransferase: ribF (OU419_04855).
9. FMN <=> FAD. ATP + FMN <=> Diphosphate + FAD (R00161, EC 2.7.7.2). Catalysed by riboflavin kinase / FMN adenylyltransferase: ribF.

[Ubiquinone biosynthesis, prokaryotes, chorismate (+ polyprenyl-PP) => ubiquinol (module M00117, complete in this genome)]
1. Chorismate <=> 4-Hydroxybenzoate. 4-Hydroxybenzoate + Pyruvate <=> Chorismate (R01302, EC 4.1.3.40). Catalysed by chorismate lyase: OU419_27875.
2. 4-Hydroxybenzoate + all-trans-Polyprenyl diphosphate <=> 4-Hydroxy-3-polyprenylbenzoate. all-trans-Polyprenyl diphosphate + 4-Hydroxybenzoate <=> 4-Hydroxy-3-polyprenylbenzoate + Diphosphate (R05000, EC 2.5.1.39). Catalysed by 4-hydroxybenzoate polyprenyltransferase: ubiA (OU419_27880).
3. 4-Hydroxy-3-polyprenylbenzoate <=> 2-Polyprenylphenol. 2-Polyprenylphenol + CO2 <=> 4-Hydroxy-3-polyprenylbenzoate (R04985, EC 4.1.1.98). Catalysed by 4-hydroxy-3-polyprenylbenzoate decarboxylase: ubiD (OU419_01735); flavin prenyltransferase: ubiX (OU419_04415).
4. 2-Polyprenylphenol <=> 2-Polyprenyl-6-hydroxyphenol. 2-Polyprenylphenol + NADPH + H+ + Oxygen <=> 2-Polyprenyl-6-hydroxyphenol + NADP+ + H2O (R08768, EC 1.14.13.240). Catalysed by 2-polyprenylphenol 6-hydroxylase: OU419_01865.
5. 2-Polyprenyl-6-hydroxyphenol <=> 2-Polyprenyl-6-methoxyphenol. 2-Polyprenyl-6-hydroxyphenol + S-Adenosyl-L-methionine <=> 2-Polyprenyl-6-methoxyphenol + S-Adenosyl-L-homocysteine (R08769, EC 2.1.1.222). Catalysed by 2-polyprenyl-6-hydroxyphenyl methylase / 3-demethylubiquinone-9 3-methyltransferase: ubiG (OU419_09320).
6. 2-Polyprenyl-6-methoxyphenol <=> 2-Methoxy-6-all-trans-polyprenyl-1,4-benzoquinol. 2-Polyprenyl-6-methoxyphenol + Oxygen <=> 2-Methoxy-6-all-trans-polyprenyl-1,4-benzoquinol + H2O (R12658, EC 1.14.13.-). Catalysed by 2-octaprenyl-6-methoxyphenol hydroxylase: ubiH (OU419_01855).
7. 2-Methoxy-6-all-trans-polyprenyl-1,4-benzoquinol <=> 5-Methoxy-2-methyl-3-(all-trans-polyprenyl)benzene-1,4-diol. S-Adenosyl-L-methionine + 2-Methoxy-6-all-trans-polyprenyl-1,4-benzoquinol <=> S-Adenosyl-L-homocysteine + 5-Methoxy-2-methyl-3-(all-trans-polyprenyl)benzene-1,4-diol (R09737, EC 2.1.1.201). Catalysed by demethylmenaquinone methyltransferase / 2-methoxy-6-polyprenyl-1,4-benzoquinol methylase: ubiE (OU419_02420).
8. 5-Methoxy-2-methyl-3-(all-trans-polyprenyl)benzene-1,4-diol <=> 3-Demethylubiquinol. 5-Methoxy-2-methyl-3-(all-trans-polyprenyl)benzene-1,4-diol + Reduced acceptor + Oxygen <=> 3-Demethylubiquinol + Acceptor + H2O (R12067, EC 1.14.99.60). Catalysed by 3-demethoxyubiquinol 3-hydroxylase: coq7 (OU419_03135).
9. 3-Demethylubiquinol <=> Ubiquinol. S-Adenosyl-L-methionine + 3-Demethylubiquinol <=> S-Adenosyl-L-homocysteine + Ubiquinol (R12657, EC 2.1.1.64). Catalysed by 2-polyprenyl-6-hydroxyphenyl methylase / 3-demethylubiquinone-9 3-methyltransferase: ubiG.

[C5 isoprenoid biosynthesis, non-mevalonate pathway (module M00096, complete in this genome)]
1. D-Glyceraldehyde 3-phosphate + Pyruvate <=> 1-Deoxy-D-xylulose 5-phosphate. Pyruvate + D-Glyceraldehyde 3-phosphate <=> 1-Deoxy-D-xylulose 5-phosphate + CO2 (R05636, EC 2.2.1.7). Catalysed by 1-deoxy-D-xylulose-5-phosphate synthase: dxs (OU419_04115).
2. 1-Deoxy-D-xylulose 5-phosphate <=> 2-C-Methyl-D-erythritol 4-phosphate. 2-C-Methyl-D-erythritol 4-phosphate + NADP+ <=> 1-Deoxy-D-xylulose 5-phosphate + NADPH + H+ (R05688, EC 1.1.1.267). Catalysed by 1-deoxy-D-xylulose-5-phosphate reductoisomerase: ispC (OU419_21315).
3. 2-C-Methyl-D-erythritol 4-phosphate <=> 4-(Cytidine 5'-diphospho)-2-C-methyl-D-erythritol. 2-C-Methyl-D-erythritol 4-phosphate + CTP <=> 4-(Cytidine 5'-diphospho)-2-C-methyl-D-erythritol + Diphosphate (R05633, EC 2.7.7.60). Catalysed by 2-C-methyl-D-erythritol 4-phosphate cytidylyltransferase: ispD (OU419_21235).
4. 4-(Cytidine 5'-diphospho)-2-C-methyl-D-erythritol <=> 2-Phospho-4-(cytidine 5'-diphospho)-2-C-methyl-D-erythritol. 4-(Cytidine 5'-diphospho)-2-C-methyl-D-erythritol + ATP <=> 2-Phospho-4-(cytidine 5'-diphospho)-2-C-methyl-D-erythritol + ADP (R05634, EC 2.7.1.148). Catalysed by 4-diphosphocytidyl-2-C-methyl-D-erythritol kinase: ispE (OU419_23675).
5. 2-Phospho-4-(cytidine 5'-diphospho)-2-C-methyl-D-erythritol <=> 2-C-Methyl-D-erythritol 2,4-cyclodiphosphate. 2-Phospho-4-(cytidine 5'-diphospho)-2-C-methyl-D-erythritol <=> 2-C-Methyl-D-erythritol 2,4-cyclodiphosphate + CMP (R05637, EC 4.6.1.12). Catalysed by 2-C-methyl-D-erythritol 2,4-cyclodiphosphate synthase: ispF (OU419_21205).
6. 2-C-Methyl-D-erythritol 2,4-cyclodiphosphate <=> 1-Hydroxy-2-methyl-2-butenyl 4-diphosphate. 2-C-Methyl-D-erythritol 2,4-cyclodiphosphate + 2 Reduced ferredoxin <=> 1-Hydroxy-2-methyl-2-butenyl 4-diphosphate + H2O + 2 Oxidized ferredoxin (R08689, EC 1.17.7.1). Catalysed by (E)-4-hydroxy-3-methylbut-2-enyl-diphosphate synthase: ispG (OU419_22055). Alternatively: 1-Hydroxy-2-methyl-2-butenyl 4-diphosphate + H2O + Oxidized flavodoxin <=> 2-C-Methyl-D-erythritol 2,4-cyclodiphosphate + Reduced flavodoxin (R10859, EC 1.17.7.3). Catalysed by (E)-4-hydroxy-3-methylbut-2-enyl-diphosphate synthase: ispG.
7. 1-Hydroxy-2-methyl-2-butenyl 4-diphosphate <=> Isopentenyl diphosphate. 1-Hydroxy-2-methyl-2-butenyl 4-diphosphate + 2 Reduced ferredoxin + 2 H+ <=> Isopentenyl diphosphate + 2 Oxidized ferredoxin + H2O (R05884, EC 1.17.7.4). Catalysed by 4-hydroxy-3-methylbut-2-en-1-yl diphosphate reductase: ispH (OU419_04875).
8. Isopentenyl diphosphate <=> Dimethylallyl diphosphate (R01123, EC 5.3.3.2). Catalysed by isopentenyl-diphosphate Delta-isomerase: idi (OU419_24790).

[Siroheme biosynthesis, glutamyl-tRNA => siroheme (module M00846, complete in this genome)]
1. L-Glutamyl-tRNA(Glu) <=> (S)-4-Amino-5-oxopentanoate. Reaction R04109 (hemA), as in step 2 of module M00121.
2. (S)-4-Amino-5-oxopentanoate <=> 5-Aminolevulinate. Reaction R02272 (hemL, OU419_05945, OU419_28365), as in step 3 of module M00121.
3. 5-Aminolevulinate <=> Porphobilinogen. Reaction R00036 (hemB), as in step 4 of module M00121.
4. Porphobilinogen <=> Hydroxymethylbilane. Reaction R00084 (hemC), as in step 5 of module M00121.
5. Hydroxymethylbilane <=> Uroporphyrinogen III. Reaction R03165 (OU419_01620), as in step 6 of module M00121.
6. Uroporphyrinogen III <=> Precorrin 2. 2 S-Adenosyl-L-methionine + Uroporphyrinogen III <=> 2 S-Adenosyl-L-homocysteine + Precorrin 2 (R03194, EC 2.1.1.107). Catalysed by uroporphyrin-III C-methyltransferase / precorrin-2 dehydrogenase / sirohydrochlorin ferrochelatase: cysG (OU419_17050); uroporphyrin-III C-methyltransferase: cobA (OU419_11910); uroporphyrin-III C-methyltransferase: OU419_01625.
7. Precorrin 2 <=> Sirohydrochlorin. Precorrin 2 + NAD+ <=> Sirohydrochlorin + NADH + H+ (R03947, EC 1.3.1.76). Catalysed by uroporphyrin-III C-methyltransferase / precorrin-2 dehydrogenase / sirohydrochlorin ferrochelatase: cysG.
8. Sirohydrochlorin <=> Siroheme. Siroheme + 2 H+ <=> Fe2+ + Sirohydrochlorin (R02864, EC 4.99.1.4). Catalysed by uroporphyrin-III C-methyltransferase / precorrin-2 dehydrogenase / sirohydrochlorin ferrochelatase: cysG.

[Shikimate pathway, phosphoenolpyruvate + erythrose-4P => chorismate (module M00022, complete in this genome)]
1. Phosphoenolpyruvate + D-Erythrose 4-phosphate <=> 2-Dehydro-3-deoxy-D-arabino-heptonate 7-phosphate. Phosphoenolpyruvate + D-Erythrose 4-phosphate + H2O <=> 2-Dehydro-3-deoxy-D-arabino-heptonate 7-phosphate + Orthophosphate (R01826, EC 2.5.1.54). Catalysed by 3-deoxy-7-phosphoheptulonate synthase: OU419_03560, OU419_11745, OU419_19020.
2. 2-Dehydro-3-deoxy-D-arabino-heptonate 7-phosphate <=> 3-Dehydroquinate. 2-Dehydro-3-deoxy-D-arabino-heptonate 7-phosphate <=> 3-Dehydroquinate + Orthophosphate (R03083, EC 4.2.3.4). Catalysed by 3-dehydroquinate synthase: aroB (OU419_26100).
3. 3-Dehydroquinate <=> 3-Dehydroshikimate. 3-Dehydroquinate <=> 3-Dehydroshikimate + H2O (R03084, EC 4.2.1.10). Catalysed by 3-dehydroquinate dehydratase II: aroQ (OU419_24900).
4. 3-Dehydroshikimate <=> Shikimate. Shikimate + NADP+ <=> 3-Dehydroshikimate + NADPH + H+ (R02413, EC 1.1.1.25). Catalysed by shikimate dehydrogenase: aroE (OU419_00130).
5. Shikimate <=> Shikimate 3-phosphate. ATP + Shikimate <=> ADP + Shikimate 3-phosphate (R02412, EC 2.7.1.71). Catalysed by shikimate kinase: aroK (OU419_26105).
6. Shikimate 3-phosphate <=> 5-O-(1-Carboxyvinyl)-3-phosphoshikimate. Phosphoenolpyruvate + Shikimate 3-phosphate <=> Orthophosphate + 5-O-(1-Carboxyvinyl)-3-phosphoshikimate (R03460, EC 2.5.1.19). Catalysed by cyclohexadieny/prephenate dehydrogenase / 3-phosphoshikimate 1-carboxyvinyltransferase: OU419_09355.
7. 5-O-(1-Carboxyvinyl)-3-phosphoshikimate <=> Chorismate. 5-O-(1-Carboxyvinyl)-3-phosphoshikimate <=> Chorismate + Orthophosphate (R01714, EC 4.2.3.5). Catalysed by chorismate synthase: aroC (OU419_11535).

[Tryptophan biosynthesis, chorismate => tryptophan (module M00023, complete in this genome)]
1. Chorismate <=> Anthranilate. Chorismate + Ammonia <=> Anthranilate + Pyruvate + H2O (R00985, EC 4.1.3.27). Catalysed by anthranilate synthase component I: trpE (OU419_02975); anthranilate synthase component II: OU419_03105. Alternatively: Chorismate + L-Glutamine <=> Anthranilate + Pyruvate + L-Glutamate (R00986, EC 4.1.3.27). Catalysed by anthranilate synthase component I: trpE; anthranilate synthase component II: OU419_03105.
2. Anthranilate <=> N-(5-Phospho-D-ribosyl)anthranilate. N-(5-Phospho-D-ribosyl)anthranilate + Diphosphate <=> Anthranilate + 5-Phospho-alpha-D-ribose 1-diphosphate (R01073, EC 2.4.2.18). Catalysed by anthranilate phosphoribosyltransferase: trpD (OU419_03110).
3. N-(5-Phospho-D-ribosyl)anthranilate <=> 1-(2-Carboxyphenylamino)-1-deoxy-D-ribulose 5-phosphate (R03509, EC 5.3.1.24). Catalysed by phosphoribosylanthranilate isomerase: OU419_20060.
4. 1-(2-Carboxyphenylamino)-1-deoxy-D-ribulose 5-phosphate <=> Indoleglycerol phosphate. 1-(2-Carboxyphenylamino)-1-deoxy-D-ribulose 5-phosphate <=> Indoleglycerol phosphate + CO2 + H2O (R03508, EC 4.1.1.48). Catalysed by indole-3-glycerol phosphate synthase: trpC (OU419_03115).
5. Indoleglycerol phosphate <=> L-Tryptophan. L-Serine + Indoleglycerol phosphate <=> L-Tryptophan + D-Glyceraldehyde 3-phosphate + H2O (R02722, EC 4.2.1.20). Catalysed by tryptophan synthase alpha chain: trpA (OU419_00175); tryptophan synthase beta chain: trpB (OU419_00180).

[Threonine biosynthesis, aspartate => homoserine => threonine (module M00018, complete in this genome)]
1. L-Aspartate <=> 4-Phospho-L-aspartate. ATP + L-Aspartate <=> ADP + 4-Phospho-L-aspartate (R00480, EC 2.7.2.4). Catalysed by aspartate kinase: OU419_09625.
2. 4-Phospho-L-aspartate <=> L-Aspartate 4-semialdehyde. L-Aspartate 4-semialdehyde + Orthophosphate + NADP+ <=> 4-Phospho-L-aspartate + NADPH + H+ (R02291, EC 1.2.1.11). Catalysed by aspartate-semialdehyde dehydrogenase: asd (OU419_20085).
3. L-Aspartate 4-semialdehyde <=> L-Homoserine. L-Homoserine + NAD+ <=> L-Aspartate 4-semialdehyde + NADH + H+ (R01773, EC 1.1.1.3). Catalysed by homoserine dehydrogenase: OU419_21805. Alternatively: L-Homoserine + NADP+ <=> L-Aspartate 4-semialdehyde + NADPH + H+ (R01775, EC 1.1.1.3). Catalysed by homoserine dehydrogenase: OU419_21805.
4. L-Homoserine <=> O-Phospho-L-homoserine. ATP + L-Homoserine <=> ADP + O-Phospho-L-homoserine (R01771, EC 2.7.1.39). Catalysed by phosphoserine / homoserine phosphotransferase: thrH (OU419_11795); homoserine kinase type II: OU419_00950.
5. O-Phospho-L-homoserine <=> L-Threonine. O-Phospho-L-homoserine + H2O <=> L-Threonine + Orthophosphate (R01466, EC 4.2.3.1). Catalysed by threonine synthase: thrC (OU419_21800).

[Pantothenate biosynthesis, valine/L-aspartate => pantothenate (module M00119, complete in this genome)]
1. L-Valine <=> 3-Methyl-2-oxobutanoic acid. Reaction R01214 (OU419_03945, ilvE), as in step 5 of module M00019.
2. 3-Methyl-2-oxobutanoic acid <=> 2-Dehydropantoate. 5,10-Methylenetetrahydrofolate + 3-Methyl-2-oxobutanoic acid + H2O <=> Tetrahydrofolate + 2-Dehydropantoate (R01226, EC 2.1.2.11). Catalysed by 3-methyl-2-oxobutanoate hydroxymethyltransferase: panB (OU419_17920), panB (OU419_24105).
3. 2-Dehydropantoate <=> (R)-Pantoate. (R)-Pantoate + NADP+ <=> 2-Dehydropantoate + NADPH + H+ (R02472, EC 1.1.1.169). Catalysed by 2-dehydropantoate 2-reductase: OU419_05830, panE (OU419_06525), OU419_11760.
4. New starting compound: L-Aspartate <=> beta-Alanine. L-Aspartate <=> beta-Alanine + CO2 (R00489, EC 4.1.1.11). Catalysed by aspartate 1-decarboxylase: OU419_24115.
5. (R)-Pantoate + beta-Alanine <=> Pantothenate. ATP + (R)-Pantoate + beta-Alanine <=> AMP + Diphosphate + Pantothenate (R02473, EC 6.3.2.1). Catalysed by pantoate--beta-alanine ligase: panC (OU419_24110).

[Leucine biosynthesis, 2-oxoisovalerate => 2-oxoisocaproate (module M00432, complete in this genome)]
1. 3-Methyl-2-oxobutanoic acid + Acetyl-CoA <=> alpha-Isopropylmalate. alpha-Isopropylmalate + CoA <=> Acetyl-CoA + 3-Methyl-2-oxobutanoic acid + H2O (R01213, EC 2.3.3.13). Catalysed by 2-isopropylmalate synthase: leuA (OU419_22000).
2. alpha-Isopropylmalate <=> (2R,3S)-3-Isopropylmalate. alpha-Isopropylmalate <=> 2-Isopropylmaleate + H2O (R03968, EC 4.2.1.33). Catalysed by 3-isopropylmalate/(R)-2-methylmalate dehydratase large subunit: leuC (OU419_20105); 3-isopropylmalate/(R)-2-methylmalate dehydratase small subunit: leuD (OU419_20100). Then: (2R,3S)-3-Isopropylmalate <=> 2-Isopropylmaleate + H2O (R04001, EC 4.2.1.33). Catalysed by 3-isopropylmalate/(R)-2-methylmalate dehydratase large subunit: leuC; 3-isopropylmalate/(R)-2-methylmalate dehydratase small subunit: leuD.
3. (2R,3S)-3-Isopropylmalate => 4-Methyl-2-oxopentanoate. (2R,3S)-3-Isopropylmalate + NAD+ <=> (2S)-2-Isopropyl-3-oxosuccinate + NADH + H+ (R04426, EC 1.1.1.85). Catalysed by 3-isopropylmalate dehydrogenase: leuB (OU419_20090). Then: 4-Methyl-2-oxopentanoate + CO2 <=> (2S)-2-Isopropyl-3-oxosuccinate (R01652). Non-enzymatic.

[dTDP-L-Rha biosynthesis, Glc-1P => dTDP-L-Rha (module M00793, complete in this genome)]
1. D-Glucose 1-phosphate <=> dTDP-glucose. dTTP + D-Glucose 1-phosphate <=> Diphosphate + dTDP-glucose (R02328, EC 2.7.7.24). Catalysed by glucose-1-phosphate thymidylyltransferase: rfbA (OU419_26805), rfbA (OU419_27330).
2. dTDP-glucose <=> dTDP-4-oxo-6-deoxy-D-glucose. dTDP-glucose <=> dTDP-4-oxo-6-deoxy-D-glucose + H2O (R06513, EC 4.2.1.46). Catalysed by dTDP-glucose 4,6-dehydratase: rfbB (OU419_26795).
3. dTDP-4-oxo-6-deoxy-D-glucose <=> dTDP-4-dehydro-beta-L-rhamnose (R06514, EC 5.1.3.13). Catalysed by dTDP-4-dehydrorhamnose 3,5-epimerase: rfbC (OU419_26810).
4. dTDP-4-dehydro-beta-L-rhamnose <=> dTDP-L-rhamnose. dTDP-L-rhamnose + NADP+ <=> dTDP-4-dehydro-beta-L-rhamnose + NADPH + H+ (R02777, EC 1.1.1.133). Catalysed by dTDP-4-dehydrorhamnose reductase: OU419_03620, rfbD (OU419_26800).

[Phenylalanine biosynthesis, chorismate => phenylpyruvate => phenylalanine (module M00024, complete in this genome)]
1. Chorismate <=> Prephenate (R01715, EC 5.4.99.5). Catalysed by chorismate mutase / prephenate dehydratase: pheA (OU419_09345).
2. Prephenate <=> Phenylpyruvate. Prephenate <=> Phenylpyruvate + H2O + CO2 (R01373, EC 4.2.1.51). Catalysed by chorismate mutase / prephenate dehydratase: pheA.
3. Phenylpyruvate <=> L-Phenylalanine. L-Phenylalanine + 2-Oxoglutarate <=> Phenylpyruvate + L-Glutamate (R00694, EC 2.6.1.1, 2.6.1.57, 2.6.1.9). Catalysed by aspartate aminotransferase: OU419_20455; histidinol-phosphate aminotransferase: hisC; aromatic-amino-acid transaminase: OU419_20200.

[C10-C20 isoprenoid biosynthesis, bacteria (module M00364, complete in this genome)]
1. Dimethylallyl diphosphate + Isopentenyl diphosphate <=> Geranyl diphosphate. Dimethylallyl diphosphate + Isopentenyl diphosphate <=> Diphosphate + Geranyl diphosphate (R01658, EC 2.5.1.1). Catalysed by geranylgeranyl diphosphate synthase, type II: ispA (OU419_04195).
2. Geranyl diphosphate + Isopentenyl diphosphate <=> trans,trans-Farnesyl diphosphate. Geranyl diphosphate + Isopentenyl diphosphate <=> Diphosphate + trans,trans-Farnesyl diphosphate (R02003, EC 2.5.1.10). Catalysed by geranylgeranyl diphosphate synthase, type II: ispA.
3. trans,trans-Farnesyl diphosphate + Isopentenyl diphosphate <=> Geranylgeranyl diphosphate. trans,trans-Farnesyl diphosphate + Isopentenyl diphosphate <=> Diphosphate + Geranylgeranyl diphosphate (R02061, EC 2.5.1.29). Catalysed by geranylgeranyl diphosphate synthase, type II: ispA.

[Tyrosine biosynthesis, chorismate => arogenate => tyrosine (module M00040, complete in this genome)]
1. Chorismate <=> Prephenate. Reaction R01715 (pheA), as in step 1 of module M00024.
2. Prephenate <=> L-Arogenate. Oxaloacetate + L-Arogenate <=> L-Aspartate + Prephenate (R01731, EC 2.6.1.57). Catalysed by aromatic-amino-acid transaminase: OU419_20200.
3. L-Arogenate <=> L-Tyrosine. L-Arogenate + NAD+ <=> L-Tyrosine + CO2 + NADH + H+ (R00732, EC 1.3.1.43). Catalysed by cyclohexadieny/prephenate dehydrogenase / 3-phosphoshikimate 1-carboxyvinyltransferase: OU419_09355.

[Cysteine biosynthesis, serine => cysteine (module M00021, complete in this genome)]
1. L-Serine <=> O-Acetyl-L-serine. L-Serine + Acetyl-CoA <=> O-Acetyl-L-serine + CoA (R00586, EC 2.3.1.30). Catalysed by serine O-acetyltransferase: OU419_17995, cysE (OU419_22120).
2. O-Acetyl-L-serine + Hydrogen sulfide <=> L-Cysteine. O-Acetyl-L-serine + Hydrogen sulfide <=> L-Cysteine + Acetate (R00897, EC 2.5.1.47). Catalysed by cysteine synthase: OU419_18000, cysK (OU419_20825).
